One subsystem of Staphylococcus_aureus_subsp._aureus_USA300_SEED_model (yw595/SEED), a genome-scale metabolic model of Staphylococcus aureus subsp. aureus USA300: 19 reactions and 14 genes.

1. 5-methyltetrahydrofolate:NAD+ oxidoreductase, EC 1.5.1.20
   NAD + 5-Methyltetrahydrofolate ⇌ NADH + H+ + 5-10-Methylenetetrahydrofolate  (cytosol)
   Genes: peg.254

2. 5-methyltetrahydrofolate:NADP+ oxidoreductase, EC 1.5.1.20
   NADP + 5-Methyltetrahydrofolate ⇌ NADPH + H+ + 5-10-Methylenetetrahydrofolate  (cytosol)
   Genes: peg.254

3. L-Homoserine:NADP+ oxidoreductase, EC 1.1.1.3
   NADP + L-Homoserine ⇌ NADPH + H+ + L-Aspartate4-semialdehyde  (cytosol)
   Genes: peg.987

4. serine O-acetyltransferase, EC 2.3.1.30
   Acetyl-CoA + L-Serine → CoA + O-Acetyl-L-serine  (cytosol)
   Genes: peg.446

5. O3-Acetyl-L-serine acetate-lyase (adding hydrogen sulfide), EC 2.5.1.65
   H2S + O-Acetyl-L-serine → Acetate + H+ + L-Cysteine  (cytosol)
   Genes: peg.371

6. O-Acetyl-L-homoserine succinate-lyase (adding cysteine), EC 2.5.1.49
   L-Cysteine + O-Acetyl-L-homoserine ⇌ Acetate + Cystathionine  (cytosol)
   Genes: peg.256

7. cysteine synthase (Thiosulfate), EC 4.2.99.8
   H2S2O3 + O-Acetyl-L-serine + trdrd ⇌ Acetate + Sulfite + L-Cysteine + trdox  (cytosol)
   Genes: peg.371

8. L-Cysteine L-homocysteine-lyase (deaminating), EC 4.4.1.1
   H2O + L-Cysteine → NH3 + Pyruvate + H2S  (cytosol)
   Genes: peg.255

9. O-Succinyl-L-homoserine succinate-lyase (adding cysteine), EC 4.2.99.9
   Succinate + Cystathionine ⇌ L-Cysteine + O-Succinyl-L-homoserine  (cytosol)
   Genes: peg.256

10. O-Succinyl-L-homoserine succinate-lyase (adding cysteine), EC 2.5.1.48
   H2O + O-Succinyl-L-homoserine → NH3 + Succinate + H+ + 2-Oxobutyrate  (cytosol)
   Genes: peg.256

11. L-Cystathionine Lysteine-lyase (deaminating), EC 4.4.1.1
   H2O + Cystathionine → NH3 + L-Cysteine + 2-Oxobutyrate  (cytosol)
   Genes: peg.80

12. Cystathionine L-homocysteine-lyase (deaminating), EC 4.4.1.8
   H2O + Cystathionine → NH3 + Pyruvate + Homocysteine  (cytosol)
   Genes: peg.255

13. 5-Methyltetrahydropteroyltri-L-glutamate:L-homocysteine, EC 2.1.1.14
   Homocysteine + 5-Methyltetrahydropteroyltri-L-glutamate ⇌ L-Methionine + Tetrahydropteroyltri-L-glutamate  (cytosol)
   Genes: peg.253

14. ATP:L-methione S-adenosyltransferase, EC 2.5.1.6
   H2O + ATP + L-Methionine → Phosphate + PPi + S-Adenosyl-L-methionine  (cytosol)
   Genes: peg.1374

15. S-(5-deoxy-D-ribos-5-yl)-L-homocysteine homocysteine-lyase, EC 4.4.1.21
   S-Ribosylhomocysteine ⇌ Homocysteine + 4-5-dihydroxy-2-3-pentanedione  (cytosol)
   Genes: peg.585

16. L-Serine hydro-lyase (adding homocysteine), EC 4.2.1.22
   L-Serine + Homocysteine ⇌ H2O + Cystathionine  (cytosol)
   Genes: peg.79

17. ATP:L-homoserine O-phosphotransferase, EC 2.7.1.39
   ATP + L-Homoserine ⇌ ADP + O-Phospho-L-homoserine  (cytosol)
   Genes: peg.989

18. S-Adenosyl-L-homocysteine homocysteinylribohydrolase, EC 3.2.2.9
   H2O + S-Adenosyl-homocysteine ⇌ Adenine + S-Ribosylhomocysteine  (cytosol)
   Genes: peg.311

19. Acetyl-CoA:L-homoserine O-acetyltransferase, EC 2.3.1.31
   Acetyl-CoA + L-Homoserine → CoA + O-Acetyl-L-homoserine  (cytosol)
   Genes: peg.227

Genes: peg.254, peg.253, peg.987, peg.256, peg.446, peg.80, peg.371, peg.989, peg.255, peg.311, peg.585, peg.227, peg.1374, peg.79

Subsystem: Methionine Biosynthesis